One subsystem of FNEB6-bin-6_model_KBase_model (celawson87/reverseEcology), a genome-scale metabolic model of an organism or community that the file does not name: 17 reactions and 25 genes.
The model file names no subsystems; reactions are grouped by the subsystem or pathway that their identifiers have in BiGG, VMH, KEGG or MetaCyc, so a group may be only a fragment of its pathway.

reaction | equation | compartment | EC | gene rule | PMID
ATP:D-ribose 5-phosphotransferase | ATP + D-Ribose <=> ADP + H+ + ribose-5-phosphate | cytosol_0 | 2.7.1.15 | FNEB6-bin-6.genome.CDS.6127 | -
D ribose 5 phosphate aldose ketose isomerase | ribose-5-phosphate <=> D-Ribulose5-phosphate | cytosol_0 | 5.3.1.6 | FNEB6-bin-6.genome.CDS.7441 or FNEB6-bin-6.genome.CDS.6457 | -
D-Ribulose-5-phosphate 3-epimerase | D-Ribulose5-phosphate <=> D-Xylulose5-phosphate | cytosol_0 | 5.1.3.1 | ((FNEB6-bin-6.genome.CDS.7029)) or ((FNEB6-bin-6.genome.CDS.6086)) | -
Sedoheptulose 7 phosphate D glyceraldehyde 3 phosphate glycolaldehyde transferase | Glyceraldehyde3-phosphate + Sedoheptulose7-phosphate <=> ribose-5-phosphate + D-Xylulose5-phosphate | cytosol_0 | 2.2.1.1 | ((FNEB6-bin-6.genome.CDS.7442)) or ((FNEB6-bin-6.genome.CDS.7627)) or ((FNEB6-bin-6.genome.CDS.7628)) | -
ATP D ribose 5 phosphate diphosphotransferase | ATP + ribose-5-phosphate <=> AMP + H+ + PRPP | cytosol_0 | 2.7.6.1 | FNEB6-bin-6.genome.CDS.7152 | -
D-Ribose 1,5-phosphomutase | Ribose 1-phosphate <=> ribose-5-phosphate | cytosol_0 | 5.4.2.2, 5.4.2.7 | FNEB6-bin-6.genome.CDS.7595 or FNEB6-bin-6.genome.CDS.5583 or FNEB6-bin-6.genome.CDS.8520 | -
2 deoxy D ribose 5 phosphate acetaldehyde lyase D glyceraldehyde 3 phosphate forming | deoxyribose-5-phosphate <=> Acetaldehyde + Glyceraldehyde3-phosphate | cytosol_0 | 4.1.2.4 | FNEB6-bin-6.genome.CDS.5631 | -
2 dehydro 3 deoxy D gluconate 6 phosphate D glyceraldehyde 3 phosphate lyase | 2-Keto-3-deoxy-6-phosphogluconate <=> Pyruvate + Glyceraldehyde3-phosphate | cytosol_0 | 4.1.2.-, 4.1.2.14 | (FNEB6-bin-6.genome.CDS.8777) and (FNEB6-bin-6.genome.CDS.8777) | -
sedoheptulose 7 phosphate D glyceraldehyde 3 phosphate glyceronetransferase | Glyceraldehyde3-phosphate + Sedoheptulose7-phosphate <=> D-fructose-6-phosphate + D-Erythrose4-phosphate | cytosol_0 | 2.2.1.2 | FNEB6-bin-6.genome.CDS.4699 | -
Deoxyribokinase | ADP + H+ + deoxyribose-5-phosphate <=> ATP + Thyminose | cytosol_0 | 2.7.1.15 | FNEB6-bin-6.genome.CDS.6127 | -
beta-D-Glucose-6-phosphate:NADP+ 1-oxoreductase | NADP + beta-D-Glucose 6-phosphate <=> NADPH + H+ + 6-phospho-D-glucono-1-5-lactone | cytosol_0 | 1.1.1.49 | FNEB6-bin-6.genome.CDS.7439 | -
6-Phospho-D-glucono-1,5-lactone lactonohydrolase | H2O + 6-phospho-D-glucono-1-5-lactone => H+ + 6-Phospho-D-gluconate | cytosol_0 | 3.1.1.31 | FNEB6-bin-6.genome.CDS.7440 | -
6-Phospho-D-gluconate:NADP+ 2-oxidoreductase (decarboxylating) | NADP + 6-Phospho-D-gluconate => NADPH + CO2 + D-Ribulose5-phosphate | cytosol_0 | 1.1.1.351, 1.1.1.44 | FNEB6-bin-6.genome.CDS.7438 | -
ATP:D-Gluconate 6-phosphotransferase | ATP + GLCN <=> ADP + H+ + 6-Phospho-D-gluconate | cytosol_0 | 2.7.1.12 | ((FNEB6-bin-6.genome.CDS.5432)) or ((FNEB6-bin-6.genome.CDS.5432)) | -
D-Glucono-1,5-lactone lactonohydrolase | H2O + Gluconolactone => H+ + GLCN | cytosol_0 | 3.1.1.17 | FNEB6-bin-6.genome.CDS.7203 or FNEB6-bin-6.genome.CDS.5224 or FNEB6-bin-6.genome.CDS.6051 | -
D gluconate hydro lyase 2 dehydro 3 deoxy D gluconate forming | GLCN => H2O + 2-keto-3-deoxygluconate | cytosol_0 | 4.2.1.140, 4.2.1.39 | FNEB6-bin-6.genome.CDS.5425 or FNEB6-bin-6.genome.CDS.5428 | -
ATP:2-dehydro-3-deoxy-D-gluconate 6-phosphotransferase | ATP + 2-keto-3-deoxygluconate <=> ADP + H+ + 2-Keto-3-deoxy-6-phosphogluconate | cytosol_0 | 2.7.1.178, 2.7.1.45 | FNEB6-bin-6.genome.CDS.8776 | -

Subsystem: Pentose phosphate pathway